29385.324 (emmamglass/PATHGENN): Propanoate metabolism
Organism: Staphylococcus saprophyticus
6 reactions and 8 genes.
The model file names no subsystems; reactions are grouped by the subsystem or pathway that their identifiers have in BiGG, VMH, KEGG or MetaCyc, so a group may be only a fragment of its pathway.
Identifiers like ssp:SSP2427 are KEGG genes, often of other species, which seem to stand in for this genome's matching genes.

1. Lactoyl-Coa:Propanoate Coa-Transferase (rxn01056_c), EC 2.8.3.-, 2.8.3.1
   Lactoyl-CoA + Propionate <=> L-Lactate + Propionyl-CoA  (cytosol)
   Genes: ssp:SSP2427

2. PTAALT-RXN (rxn28107_c), EC 2.3.1.-, 2.3.1.222, 2.3.1.8
   Propionyl-CoA + Phosphate <=> Propionyl phosphate + CoA  (cytosol)
   Genes: ssp:SSP2124

3. ATP:propanoate phosphotransferase (rxn28091_c), EC 2.7.2.1, 2.7.2.15
   ATP + Propionate <=> ADP + Propionyl phosphate  (cytosol)
   Genes: ssp:SSP1054 or achr:C2U31_11105

4. Propionyladenylate:Coa Propionyltransferase (rxn35424_c), EC 6.2.1.1, 6.2.1.17
   CoA + Propionyladenylate <=> AMP + H+ + Propionyl-CoA  (cytosol)
   Genes: ssp:SSP1030 or ssp:SSP2389

5. 2-Hydroxybutyrate:NAD+ oxidoreductase (rxn00741_c), EC 1.1.1.27
   2-Hydroxybutyrate + NAD <=> NADH + H+ + 2-Oxobutyrate  (cytosol)
   Genes: ssp:SSP1001 or ssp:SSP0249

6. ATP:propanoate adenyltransferase (rxn35418_c), EC 6.2.1.1, 6.2.1.17
   ATP + Propionate => Propionyladenylate + PPi  (cytosol)
   Genes: ssp:SSP1030 or ssp:SSP2389